Glycerophospholipid metabolism in Syntrophothermus lipocalidus (strain DSM 12680 / TGB-C1)
Subsystem of Path2Models BMID000000141397, a genome-scale metabolic model of Syntrophothermus lipocalidus (strain DSM 12680 / TGB-C1). It holds 14 reactions and 17 genes.
The model assigns no subsystems; reactions are grouped by the KEGG pathway of their KEGG reaction, so a group may be only a fragment of its pathway. Arrows are two-way because the pipeline did not curate directions.

1. CDP-diacylglycerol:L-serine 3-phosphatidyltransferase, EC 2.7.8.8
   H(+) + CMP + 3-sn-phosphatidyl-L-serine <-> a CDP-diacylglycerol + L-serine  (intracellular)
   Genes: Slip_1096 or MetaCyc_GHUR_1116_MONOMER
   KEGG R01800

2. CTP:phosphatidate cytidyltransferase, EC 2.7.7.41
   H(+) + diphosphate(3-) + a CDP-diacylglycerol <-> H(+) + a 1,2-diacylglycerol-3-phosphate + CTP(3-)  (intracellular)
   Genes: Slip_0991 or MetaCyc_GHUR_1010_MONOMER
   KEGG R01799

3. acyl-CoA:1-acyl-sn-glycerol-3-phosphate 2-O-acyltransferase, EC 2.3.1.51
   a 1,2-diacylglycerol-3-phosphate + CoA <-> 1-acyl-sn-glycerol 3-phosphate + acyl-CoA  (intracellular)
   Genes: Slip_1485 or MetaCyc_GHUR_1510_MONOMER
   KEGG R02241

4. acyl-CoA:sn-glycerol-3-phosphate 1-O-acyltransferase, EC 2.3.1.15
   CoA + 1-acyl-sn-glycerol 3-phosphate <-> acyl-CoA + sn-glycerol 3-phosphate(2-)  (intracellular)
   Genes: Slip_1290 or Slip_1472 or MetaCyc_GHUR_1497_MONOMER
   KEGG R00851

5. sn-Glycerol-3-phosphate:NAD+ 2-oxidoreductase, EC 1.1.1.261, 1.1.1.8, 1.1.1.94
   H(+) + NADH(2-) + glycerone phosphate <-> sn-glycerol 3-phosphate(2-) + NAD(+)  (intracellular)
   Genes: Slip_1471
   KEGG R00842

6. sn-Glycerol-3-phosphate:NADP+ 2-oxidoreductase, EC 1.1.1.261, 1.1.1.94
   H(+) + NADPH + glycerone phosphate <-> NADP(+) + sn-glycerol 3-phosphate(2-)  (intracellular)
   Genes: Slip_1471 or MetaCyc_GHUR_1496_MONOMER
   KEGG R00844

7. CDP-diacylglycerol:sn-glycerol-3-phosphate 3-phosphatidyltransferase, EC 2.7.8.5
   H(+) + CMP + 3-(3-sn-phosphatidyl)-sn-glycerol 1-phosphate <-> a CDP-diacylglycerol + sn-glycerol 3-phosphate(2-)  (intracellular)
   Genes: Slip_1043 or MetaCyc_GHUR_1062_MONOMER
   KEGG R01801

8. CTP:sn-glycerol-3-phosphate cytidylyltransferase, EC 2.7.7.39
   H(+) + diphosphate(3-) + CDP-glycerol(2-) <-> H(+) + CTP(3-) + sn-glycerol 3-phosphate(2-)  (intracellular)
   KEGG R00856

9. CTP:1,2-diacyl-sn-glycerol 3-phosphotransferase, EC 2.7.1.174
   H(+) + a 1,2-diacylglycerol-3-phosphate + CDP <-> 1,2-diacyl-sn-glycerol + CTP(3-)  (intracellular)
   Genes: Slip_1637
   KEGG R09944

10. ATP:1,2-diacylglycerol 3-phosphotransferase, EC 2.7.1.107
   H(+) + a 1,2-diacylglycerol-3-phosphate + ADP <-> ATP + 1,2-diacyl-sn-glycerol  (intracellular)
   Genes: Slip_1637 or MetaCyc_GHUR_1673_MONOMER
   KEGG R02240

11. 1,2-diacyl-sn-glycerol 3-phosphate phosphohydrolase, EC 3.1.3.4, 3.1.3.81
   1,2-diacyl-sn-glycerol + phosphate <-> a 1,2-diacylglycerol-3-phosphate + H2O  (intracellular)
   Genes: Slip_1637
   KEGG R02239

12. Phosphatidylglycerophosphate phosphohydrolase, EC 3.1.3.27
   H2O + 3-(3-sn-phosphatidyl)-sn-glycerol 1-phosphate <-> sn-glycerol 3-phosphate(2-) + phosphate  (intracellular)
   KEGG R02029

13. L-1-phosphatidylethanolamine:L-serine phosphatidyltransferase, EC 2.7.8.29
   ethanolamine + 3-sn-phosphatidyl-L-serine <-> sn-glycero-3-phosphoethanolamine zwitterion + L-serine  (intracellular)
   Genes: Slip_1095
   KEGG R07376

14. Phsophatidyl-L-serine carboxy-lyase, EC 4.1.1.65
   H(+) + 3-sn-phosphatidyl-L-serine <-> CO(2) + sn-glycero-3-phosphoethanolamine zwitterion  (intracellular)
   Genes: Slip_1095 or MetaCyc_GHUR_1115_MONOMER
   KEGG R02055